1655.52 (emmamglass/PATHGENN): Reactions with no subsystem
Organism: Actinomyces naeslundii
81 reactions and 119 genes.
Gene identifiers with a prefix, such as ane:AN27039_1181, appear to be sequence matches in KEGG and can belong to other species.

1. Methanol Hydrogen Peroxide Oxidoreductase, EC 1.11.1.21, 1.11.1.6, 1.11.1.7
   H2O2 + Methanol → Formaldehyde + 2 H2O  (cytosol)
   Genes: ane:AN27039_1181 or ane:AN27039_1182

2. 2-dehydro-L-idonate:NADP+ 5-oxidoreductase, EC 1.1.1.274
   2-Dehydro-D-galactonate + NADP ⇌ 2,5-diketo-D-gluconate + NADPH + H+  (cytosol)
   Genes: ane:AN27039_0823

3. Aconitate Hydratase, Glyoxysome, EC 4.2.1.3
   Citrate ⇌ Isocitrate  (cytosol)
   Genes: aos:AXE84_11695 or ane:AN27039_2851

4. Monocarboxylic acid amide amidohydrolase, EC 3.5.1.4
   Monocarboxylic acid amide + H2O ⇌ Carboxylic acid + NH3  (cytosol)
   Genes: vei:Veis_0353 or lagg:B0E33_10030

5. Dihydrolipoamide Dehydrogenase, EC 1.8.1.4
   Dihydrolipoamide + NAD ⇌ Lipoamide + NADH + H+  (cytosol)
   Genes: aos:AXE84_10455 or hsn:DV733_05575 or ane:AN27039_2505 or aqd:D1816_25410 or hje:HacjB3_00135 or fre:Franean1_1780 or afw:Anae109_1998

6. PYRUVATEDECARB-RXN, EC 1.2.4.1
   Pyruvate + H+ + Lipoamide → S-Acetyldihydrolipoamide + CO2  (cytosol)
   Genes: ane:AN27039_2454 or aos:AXE84_10290

7. Glucose 6-Phosphate Dehydrogenase (G6P-A), EC 1.1.1.49
   6-O-phosphonato-alpha-D-glucopyranose + NADP ⇌ NADPH + H+ + 6-phospho-D-glucono-1-5-lactone  (cytosol)
   Genes: ane:AN27039_2710 or aos:AXE84_11180

8. Purine-Nucleoside:Phosphate Ribosyltransferase, EC 2.4.2.1
   Purine + Ribose 1-phosphate → Nebularine + Phosphate  (cytosol)
   Genes: ane:AN27039_0810 or ane:AN27039_2999 or ane:AN27039_0044

9. UDP-N-acetyl-D-glucosamine:protein-O-beta-N-acetyl-D-glucosaminyl transferase, EC 2.4.1.255
   UDP-N-acetylglucosamine + [Protein]-L-serine ⇌ UDP + [Protein]-3-O-(N-acetyl-D-glucosaminyl)-L-serine  (cytosol)
   Genes: aos:AXE84_08295

10. Pled, EC 2.7.7.65
   2 GTP ⇌ cdiGMP + 2 PPi + 2 H+  (cytosol)
   Genes: paco:AACT_2886 or scl:sce2847 or din:Selin_2550 or gba:J421_2715 or alp:LPB137_03155 or sulf:CAP31_05005 or din:Selin_0942 or afl:Aflv_1936 or bid:Bind_1213 or jas:FJQ89_27405 or wsu:WS0344 or pcay:FRD00_28285 or slac:SKTS_23530 or sdj:NCTC13534_02207 or brs:S23_30900 or cpaf:C6V80_04745 or mbu:Mbur_1899 or rbs:RHODOSMS8_01342 or rbt:NOVO_03935 or mgm:Mmc1_2943 or acp:A2cp1_0150

11. (S)-2-Acetolactate pyruvate-lyase (carboxylating), EC 2.2.1.6
   2-Hydroxyethyl-ThPP + Pyruvate ⇌ TPP + (2S)-2-hydroxy-2-methyl-3-oxobutanoate  (cytosol)
   Genes: aos:AXE84_00900 or aos:AXE84_00895 or ane:AN27039_0002

12. (S)-2-Aceto-2-hydroxybutanoate pyruvate-lyase (carboxylating), EC 2.2.1.6
   2-Oxobutyrate + 2-Hydroxyethyl-ThPP ⇌ 2-Aceto-2-hydroxybutanoate + TPP  (cytosol)
   Genes: aos:AXE84_00900 or aos:AXE84_00895 or ane:AN27039_0002

13. 2-Acetolactate pyruvate-lyase (carboxylating), EC 2.2.1.6
   Pyruvate + 2-Hydroxyethyl-ThPP ⇌ TPP + ALCTT  (cytosol)
   Genes: aos:AXE84_00900 or aos:AXE84_00895 or ane:AN27039_0002

14. 3'(2'),5'-BISPHOSPHATE-NUCLEOTIDASE-RXN, EC 3.1.3.7
   Adenosine 3-5-bisphosphate + H2O → Phosphate + AMP  (cytosol)
   Genes: dal:Dalk_2742 or kst:KSMBR1_2007 or ane:AN27039_0053

15. glutathione-disulfide reductase, EC 1.8.1.7
   NADH + H+ + Oxidized glutathione ⇌ NAD + 2 GSH  (cytosol)
   Genes: pzu:PHZ_c1988

16. N-Acetylmuramoyl-Ala amidohydrolase, EC 3.5.1.28
   N-Acetylmuramoyl-Ala + H2O ⇌ N-Acetyl-D-muramoate + L-Alanine  (cytosol)
   Genes: roc:HF520_02550 or pmq:PM3016_5419 or sala:ESZ53_09815 or micg:GJV80_20440 or dpm:FNV33_04275

17. Protein biosynthesis
   0.5 L-Alanine + 0.25 L-Arginine + 0.5 L-Asparagine + 0.5 L-Aspartate + 0.05 L-Cysteine + 0.25 L-Glutamine + 0.5 L-Glutamate + 0.5 Glycine + 0.05 L-Histidine + 0.5 L-Isoleucine + 0.5 L-Leucine + 0.5 L-Lysine + 0.25 L-Methionine + 0.5 L-Phenylalanine + 0.25 L-Proline + 0.5 L-Serine + 0.5 L-Threonine + 0.05 L-Tryptophan + 0.25 L-Tyrosine + 0.5 L-Valine + H2O + 20 ATP → Protein biosynthesis + 20 ADP + 20 Phosphate  (cytosol)

18. Biomass Reaction
   0.4 Protein biosynthesis + 0.15 RNA transcription + 0.05 DNA replication + 0.05 Lipid + 0.2 Cofactor Pool + 20 H2O + 20 ATP → Biomass + 20 ADP + 20 Phosphate  (cytosol)

19. ATP:adenylylsulfate 3'-phosphotransferase, EC 2.7.1.25
   Adenylylselenate + ATP ⇌ 3'-Phosphoadenylylselenate + ADP + H+  (cytosol)
   Genes: fer:FNB15_04195 or pmob:HG718_01310

20. CTP:tRNA cytidylyltransferase, EC 2.7.7.72
   CTP + tRNA with a 3' cytidine ⇌ tRNA with a 3' CC + PPi + H+  (cytosol)
   Genes: csci:HDCHBGLK_01292 or dak:DaAHT2_2074

21. ATP:tRNA adenylyltransferase, EC 2.7.7.72
   tRNA with a 3' CC + ATP ⇌ tRNA with a 3' CCA end + PPi + H+  (cytosol)
   Genes: csci:HDCHBGLK_01292 or dak:DaAHT2_2074

22. R05659
   2-Inosose → D-2,3-Diketo 4-deoxy-epi-inositol + H2O  (cytosol)
   Genes: ane:AN27039_0208

23. dTDPglucose 4-epimerase, EC 5.1.3.2
   dTDPglucose ⇌ dTDP-galactose  (cytosol)
   Genes: ane:AN27039_1717 or ppw:PputW619_1391 or taz:TREAZ_1406

24. NADH:(quinone-acceptor) oxidoreductase, EC 1.6.5.2
   Vitamin K + NADH + H+ ⇌ Reduced Vitamin K + NAD  (cytosol)
   Genes: ane:AN27039_0852 or aos:AXE84_04300 or sta:STHERM_c06030

25. Alpha-Amylase, Amy3, Putative / 1,4-Alpha-D-Glucan Glucanohydrolase, Putative, EC 3.2.1.1
   Starch ⇌ Dextrin  (cytosol)
   Genes: ane:AN27039_0153 or aos:AXE84_01530 or ane:AN27039_2003

26. rxn03282, EC 1.1.1.1
   5beta-Cholestane-3alpha,7alpha,26-triol + NAD ⇌ 3alpha,7alpha-Dihydroxy-5beta-cholestan-26-al + NADH + H+  (cytosol)
   Genes: blo:BL1090 or reh:H16_B1699 or ret:RHE_CH00460

27. Acyl-CoA:methylmalonyl-CoA C-acyltransferase (decarboxylating, oxoacyl- and enoyl-reducing), EC 2.3.1.111
   L-methylmalonyl-CoA + Acyl-CoA + NADPH + 4 H+ ⇌ Multi-methyl-branched acyl-CoA + H2O + NADP + CoA + CO2  (cytosol)
   Genes: fal:FRAAL1289

28. biotin carboxylase, EC 6.3.4.14
   Holo-[carboxylase] + ATP + H2CO3 ⇌ Carboxybiotin-carboxyl-carrier protein + ADP + Phosphate + H+  (cytosol)
   Genes: aos:AXE84_10955 or ane:AN27039_2640

29. Acylphosphatase, EC 3.6.1.7
   H2O + 1,3-Bisphospho-D-glycerate → 3-Phosphoglycerate + Phosphate + H+  (cytosol)
   Genes: ane:AN27039_0105

30. O3-Acetyl-L-serine acetate-lyase (adding hydrogen sulfide), EC 2.5.1.47, 2.5.1.49
   H2S2O3 + O-Acetyl-L-serine + trdrd ⇌ Acetate + H+ + Sulfite + L-Cysteine + trdox  (cytosol)
   Genes: ane:AN27039_0480 or aos:AXE84_08855

31. O-Succinylhomoserine (Thiol)-Lyase, EC 2.5.1.48
   L-Cysteine + O-Succinyl-L-homoserine → Cystathionine + Succinate + H+  (cytosol)
   Genes: ane:AN27039_0914

32. protoporphyrinogen oxidase (anaerobic), EC 1.3.3.4
   3 Fumarate + ProtoporphyrinogenIX ⇌ 3 Succinate + Protoporphyrin  (cytosol)

33. (FeFe)-hydrogenase, EC 1.12.7.2, 1.12.99.-
   2 H+ + 2 Reducedferredoxin ⇌ H2 + 2 Oxidizedferredoxin  (cytosol)
   Genes: barc:AOA65_1904 or blq:L21SP5_01257 or thh:CDI07_08765

34. Hydrogen-sulfide:ferredoxin oxidoreductase, EC 1.8.7.1
   7 H+ + Selenite + 6 Reducedferredoxin ⇌ 3 H2O + Selenide + 6 Oxidizedferredoxin  (cytosol)
   Genes: aos:AXE84_09040 or ane:AN27039_2128

35. Hydrogen selenide:NADP+ oxidoreductase, EC 1.8.1.2
   3 H2O + 3 NADPH + Selenide ⇌ 3 NADP + 10 H+ + Selenite  (cytosol)

36. [enzyme]-S-sulfanylcysteine:tRNA-uridine sulfurtransferase(ATP-hydrolysing), EC 2.8.1.4
   tRNA uridine + C15812 + ATP ⇌ tRNA containing s2U + C15811 + PPi + AMP  (cytosol)
   Genes: aos:AXE84_08600 or ane:AN27039_2011

37. Histidinol dehydrogenase, EC 1.1.1.23
   H2O + 2 NAD + L-Histidinol ⇌ 2 NADH + 3 H+ + L-Histidine  (cytosol)
   Genes: ane:AN27039_2318

38. 6-Phospho-Beta-D-Glucosyl-(1->4)-D-Glucose 6-Phosphoglucohydrolase, EC 3.2.1.86
   cellobiose 6-phoshate + H2O ⇌ beta-D-Glucose + beta-D-Glucose 6-phosphate  (cytosol)
   Genes: aos:AXE84_11310 or ane:AN27039_2749

39. Melibiose Galactohydrolase (Glc-A)
   H2O + Melibiose ⇌ Galactose + ALPHA-D-GLUCOSE  (cytosol)
   Genes: ane:AN27039_1034

40. R05617_c
   14 Farnesylfarnesylgeraniol + 37 1-4-Dihydroxy-2-naphthoate ⇌ 27 CO2 + 14 PPi + 135 H+ + 47 2dmmq7  (cytosol)
   Genes: ane:AN27039_1628 or aos:AXE84_07260

41. Cyanoglycoside glucohydrolase, EC 3.2.1.21
   Cyanoglycoside + H2O ⇌ Cyanohydrin + D-Glucose  (cytosol)
   Genes: aos:AXE84_01570 or noa:BKM31_32915 or ane:AN27039_0168

42. Geranylgeranyl Reductase
   NADPH + 5 H+ + Geranylgeranyl diphosphate ⇌ NADP + Phytyl diphosphate  (cytosol)
   Genes: cts:Ctha_1271

43. Dolichyl-phosphate-D-mannose:protein O-D-mannosyltransferase, EC 2.4.1.109
   Protein serine + Dolichyl phosphate D-mannose ⇌ O-D-Mannosylprotein + H+ + Dolichyl phosphate  (cytosol)
   Genes: aos:AXE84_06285 or ane:AN27039_1348

44. Udp Glucose Nad 6 Oxidoreductase
   H2O + NAD + UDP-glucose → UDPglucuronate + NADH + 4 H+  (cytosol)
   Genes: ane:AN27039_3018 or ane:AN27039_2154

45. ATP:N-acetyl-D-glucosamine 1-phosphotransferase, EC 2.7.1.162
   ATP + N-Acetyl-beta-D-glucosamine ⇌ 2-acetamido-2-deoxy-1-O-phosphonato-alpha-D-glucopyranose + ADP + H+  (cytosol)
   Genes: mro:MROS_1678

46. GDP-mannose:GlcA-beta-(1->2)-D-Man-alpha-(1->3)-D-Glc-beta-(1->4)-D-Glc-alpha-1-diphospho-ditrans,octacis-undecaprenol 4-beta-mannosyltransferase, EC 2.4.1.251
   D-GlcA-beta-(1->2)-D-Man-alpha-(1->3)-D-Glc-beta-(1->4)-D-Glc-alpha-1-diphospho-ditrans,octacis-undecaprenol + GDP-mannose ⇌ D-Man-beta-(1,4)- GlcA-beta-(1,2)-D-Man-alpha-(1,3)-D-Glc-beta-(1,4)-Glc-alpha-1-diphosphoundecaprenol + GDP  (cytosol)
   Genes: moy:CVS54_00661 or mik:FOE78_04005

47. Fructokinase, EC 2.7.1.1, 2.7.1.4
   ATP + D-Fructose ⇌ ADP + H+ + D-fructose-6-phosphate  (cytosol)
   Genes: ane:AN27039_0509

48. UDP-glucose:ditrans,octacis-undecaprenyl-phosphate glucose phosphotransferase, EC 2.7.8.31
   (2Z,6Z,10Z,14Z,18Z,22Z,26Z,30Z,34E,38E)-3,7,11,15,19,23,27,31,35,39,43-undecamethyltetratetraconta-2,6,10,14,18,22,26,30,34,38,42-undecaen-1-yl phosphate + UDP-glucose ⇌ alpha-D-Glucopyranosyl-diphospho-ditrans,octacis-undecaprenol + UMP  (cytosol)
   Genes: hni:W911_04430 or stes:MG068_09180

49. 2-Methyl-3-oxopropanoate:NAD+ oxidoreductase (CoA-propanoylating), EC 1.2.1.27
   3-Oxo-2-methylpropanoate + NAD + CoA ⇌ NADH + CO2 + Propionyl-CoA  (cytosol)
   Genes: ane:AN27039_0189 or aos:AXE84_01640

50. 4-(phosphonooxy)threonine:NAD oxidoreductase, EC 1.1.1.262
   NAD + 4-(Phosphonooxy)-threonine → NADH + CO2 + 3-Amino-2-oxopropyl phosphate  (cytosol)
   Genes: rhj:HZY79_12550

51. Atp:L-Selenomethione S-Adenosyltransferase, EC 2.5.1.6
   H2O + ATP + Selenomethionine ⇌ Se-Adenosylselenomethionine + Phosphate + PPi + H+  (cytosol)
   Genes: aos:AXE84_10890

52. 4-Carboxy-4-hydroxy-2-oxoadipate hydro-lyase, EC 4.2.1.80
   4-Carboxy-4-hydroxy-2-oxoadipate ⇌ 4-Carboxy-2-oxo-3-hexenedioate + H2O  (cytosol)
   Genes: ebw:BWG_0239

53. Protein N6 Octanoyl Lysine Sulfur Sulfurtransferase
   2 S + S-Adenosyl-L-methionine + Protein N6-(octanoyl)lysine ⇌ Protein N6-(lipoyl)lysine + L-Methionine + H+ + 5'-Deoxyadenosine  (cytosol)
   Genes: ane:AN27039_2492

54. Fatty Acid Biosynthesis (N-C18:0)
   16 NADPH + 15 H+ + Acetoacetyl-ACP + 7 Malonyl-acyl-carrierprotein- ⇌ Octadecanoyl-ACP + 8 H2O + 16 NADP + 7 CO2 + 7 ACP  (cytosol)

55. glycerol-3-phosphate acyltransferase (C14:0), EC 2.3.1.15
   Glycerol-3-phosphate + Myristoyl-ACP ⇌ 1-tetradecanoyl-sn-glycerol 3-phosphate + ACP  (cytosol)

56. 1-octadecanoyl-sn-glycerol 3-phosphate O-acyltransferase (n-C18:0), EC 2.3.1.51
   1-octadecanoyl-sn-glycerol 3-phosphate + 2 H+ + Octadecanoyl-ACP ⇌ 1,2-dioctadecanoyl-sn-glycerol 3-phosphate + ACP  (cytosol)

57. 1-tetradecanoyl-sn-glycerol 3-phosphate O-acyltransferase (n-C14:0), EC 2.3.1.51
   1-tetradecanoyl-sn-glycerol 3-phosphate + H+ + Myristoyl-ACP ⇌ 1,2-ditetradecanoyl-sn-glycerol 3-phosphate + ACP  (cytosol)

58. glycerol-3-phosphate acyltransferase (C18:0), EC 2.3.1.15
   H+ + Glycerol-3-phosphate + Octadecanoyl-ACP ⇌ ACP + 1-octadecanoyl-sn-glycerol 3-phosphate  (cytosol)

59. diacylglycerol kinase (n-C14:0), EC 2.7.1.107
   1,2-Diacyl-sn-glycerol ditetradecanoyl + ATP ⇌ 1,2-ditetradecanoyl-sn-glycerol 3-phosphate + ADP  (cytosol)

60. CDP-Diacylglycerol pyrophostatase (n-C14:0), EC 3.6.1.26
   CDP-1,2-ditetradecanoylglycerol + H2O ⇌ CMP + H+ + 1,2-ditetradecanoyl-sn-glycerol 3-phosphate  (cytosol)

61. cardiolipin hydrolase (periplasm, n-C18:0)
   cardiolipin tetraoctadecanoyl + H2O ⇌ 1,2-dioctadecanoyl-sn-glycerol 3-phosphate + Phosphatidylglycerol dioctadecanoyl  (cytosol)

62. Lipid composition
   0.005 Phosphatidylglycerophosphate ditetradecanoyl + 0.005 Phosphatidylglycerol dioctadecanoyl + 0.005 Phosphatidylglycerophosphate dihexadecanoyl + 0.005 Diglucosyl-1,2 dipalmitoylglycerol + 0.005 Diglucosyl-1,2 dimyristoylglycerol + 0.005 Monoglucosyl-1,2 dipalmitoylglycerol + 0.005 Monoglucosyl-1,2 dimyristoylglycerol → Lipid  (cytosol)

63. cardiolipin synthase (periplasmic, n-C18:0)
   2 Phosphatidylglycerol dioctadecanoyl ⇌ Glycerol + cardiolipin tetraoctadecanoyl  (cytosol)

64. CDP-Diacylglycerol pyrophostatase (n-C16:0), EC 3.6.1.26
   CDP-1,2-dihexadecanoylglycerol + H2O ⇌ 1,2-dihexadecanoyl-sn-glycerol 3-phosphate + CMP + H+  (cytosol)

65. diacylglycerol kinase (n-C16:0), EC 2.7.1.107
   1,2-Diacyl-sn-glycerol dihexadecanoyl + ATP ⇌ ADP + 1,2-dihexadecanoyl-sn-glycerol 3-phosphate  (cytosol)

66. Phospholipase A1 (phosphatidate, n-C16:0) (periplasm), EC 3.1.1.32
   H2O + 1,2-dihexadecanoyl-sn-glycerol 3-phosphate ⇌ 2-hexadecanoyl-sn-glycerol 3-phosphate + H+ + Palmitate  (cytosol)

67. Lysophospholipase L2 (2-acylglycerophosphotidate, n-C16:0), EC 3.1.1.5
   H2O + 2-hexadecanoyl-sn-glycerol 3-phosphate ⇌ 2 H+ + Glycerol-3-phosphate + Palmitate  (cytosol)

68. Phosphatidylglycerol synthase (n-C16:0), EC 2.7.8.5
   CDP-1,2-dihexadecanoylglycerol + Glycerol-3-phosphate ⇌ Phosphatidylglycerophosphate dihexadecanoyl + CMP  (cytosol)

69. Phosphatidylglycerol synthase (n-C14:0), EC 2.7.8.5
   CDP-1,2-ditetradecanoylglycerol + Glycerol-3-phosphate ⇌ CMP + Phosphatidylglycerophosphate ditetradecanoyl  (cytosol)

70. RXN-10033
   NH3 + H+ + 5-Dehydroquinate → 4 H2O + ABEE  (cytosol)

71. Cofactor Pool
   0.005 Mn2+ + 0.005 Ca2+ + 0.005 K+ + 0.005 BIOT + 0.005 PAN + 0.005 Pyridoxol + 0.005 Folate + 0.005 Nicotinamide + 0.005 ABEE + 0.005 Riboflavin + 0.005 Thiamin + 0.005 Co2+ + 0.005 Mg + 0.005 Na+ + 0.005 Fe2+ + 0.005 Cl- + 0.005 Acetyl-CoA + 0.0005 CoA + 0.0005 FAD + 0.005 NAD + 0.005 NADH + 0.005 NADP + 0.005 NADPH + 0.005 ATP + 0.005 ADP + 0.5 Phosphate + 0.005 PPi + 0.005 GTP + 0.005 GDP → Cofactor Pool  (cytosol)

72. palmitoyl-UDP-glucosyltransferase (monoglucosyl)
   UDP-glucose + 1,2-Diacyl-sn-glycerol dihexadecanoyl ⇌ UDP + Monoglucosyl-1,2 dipalmitoylglycerol  (cytosol)

73. palmitoyl-UDP-glucosyltransferase (diglucosyl)
   Monoglucosyl-1,2 dipalmitoylglycerol + UDP-glucose ⇌ Diglucosyl-1,2 dipalmitoylglycerol + UDP  (cytosol)

74. RNA transcription
   0.5 CTP + 0.5 UTP + 2 ATP + 0.5 GTP + H2O → RNA transcription + 2 ADP + 2 Phosphate + PPi  (cytosol)

75. Sodium Pump, EC 3.6.3.9, 7.2.2.l
   2 K+ [extracellular] + H2O [extracellular] + ATP [cytosol] + 3 Na+ [extracellular] ⇌ ADP [cytosol] + Phosphate [cytosol] + H+ [cytosol] + 2 K+ [cytosol] + 3 Na+ [cytosol]

76. myristoyl-UDP-glucosyltransferase (monoglucosyl)
   UDP-glucose + 1,2-Diacyl-sn-glycerol ditetradecanoyl ⇌ UDP + Monoglucosyl-1,2 dimyristoylglycerol  (cytosol)

77. myristoyl-UDP-glucosyltransferase (diglucosyl)
   Monoglucosyl-1,2 dimyristoylglycerol + UDP-glucose ⇌ Diglucosyl-1,2 dimyristoylglycerol + UDP  (cytosol)

78. DNA replication
   dATP + 0.5 dCTP + TTP + 0.5 dGTP + 4 ATP + H2O → DNA replication + 4 ADP + 4 Phosphate + PPi  (cytosol)

79. rxn40643_c, EC 1.14.14.47
   4 O2 + 2 L-Arginine + 4 H+ + 3 Reduced-flavodoxins ⇌ 4 H2O + 2 Citrulline + 2 NO + 3 Oxidized-flavodoxins  (cytosol)

80. Cytochrome C Oxidase, EC 1.7.2.1, 1.9.3.1
   O2 + 4 H+ + 4 Cytochrome c2+ ⇌ 2 H2O + 4 Cytochrome c3+  (cytosol)
   Genes: hhy:Halhy_4875

81. Nitrite:(acceptor) oxidoreductase, EC 1.7.99.4
   H2O + Nitrite + 2 Cytochrome c3+ ⇌ Nitrate + 3 H+ + 2 Cytochrome c2+  (cytosol)
   Genes: aos:AXE84_08165 or aos:AXE84_08175 or ane:AN27039_1895 or aos:AXE84_08180 or ane:AN27039_1890 or mtu:Rv1736c